Glutathione metabolism in Staphylococcus aureus subsp aureus VRS4
Subsystem of AGORA2 Staphylococcus aureus subsp aureus VRS4, a genome-scale metabolic model of Staphylococcus aureus subsp aureus VRS4, version 2.01. It holds 6 reactions and 4 genes.

- L-3-Cyanoalanine + L-glutamate + H+ <-> gamma-Glutamyl-beta-cyanoalanine + H2O in the cytosol. (5-Glutamyl)-peptide:amino-acid 5-glutamyltransferase (EC 2.3.2.2), encoded by MQG_RS06340.
- L-3-Cyanoalanine + L-glutamate + 2 H+ -> gamma-Glutamyl-3-aminopropiononitrile + CO2 + H2O in the cytosol. (5-Glutamyl)-peptide:amino-acid 5-glutamyltransferase (EC 2.3.2.2), encoded by MQG_RS06340.
- L-cysteinylglycine + H2O -> L-cysteine + Glycine in the cytosol. Alanyl Aminopeptidase (Cys-Gly) (EC 3.4.11.1, 3.4.11.2, 3.4.11.23, 3.4.13.-, 3.4.13.18), encoded by MQG_RS14665 or MQG_RS09805 or MQG_RS12705.
- ATP + L-cysteine + L-glutamate -> ADP + gamma-L-Glutamyl-L-cysteine + H+ + phosphate in the cytosol. Gamma-Glutamylcysteine Synthetase (EC 6.3.2.2), no gene assigned.
- ATP + gamma-L-Glutamyl-L-cysteine + Glycine -> ADP + Reduced glutathione + H+ + phosphate in the cytosol. Glutathione Synthetase (EC 6.3.2.3), no gene assigned.
- L-cysteinylglycine + L-glutamate -> Reduced glutathione + H2O in the cytosol. Gamma-glutamyltransferase (EC 2.3.2.2), encoded by MQG_RS06340.